Model Exported from COBRA Toolbox (Rimmi-K/chkn26): Glycolysis/gluconeogenesis
Organism: an organism or community that the file does not name
28 reactions and 46 genes.

- D-Glucose 1-phosphate ⇌ D-Glucose 6-phosphate in the cytosol. phosphoglucomutase (EC 5.4.2.2), encoded by 424691 or 426435.
- D-Glucose 6-phosphate ⇌ D-Fructose 6-phosphate in the cytosol. glucose-6-phosphate isomerase (EC 5.3.1.9), encoded by 415783.
- ATP + D-Fructose 6-phosphate → ADP + H+ + D-Fructose 1,6-bisphosphate in the cytosol. phosphofructokinase (EC 2.7.1.11), encoded by 428411 or (428411 and 769850) or (428411 and 374064) or 374064 or 769850 or (769850 and 374064).
- D-Fructose 1,6-bisphosphate + H2O → D-Fructose 6-phosphate + phosphate in the cytosol. fructose-bisphosphatase (EC 3.1.3.11), encoded by 395218 or 395217.
- H2O + D-Glucose 6-phosphate → D-glucose + phosphate in the unknownCompartment8. glucose-6-phosphate phosphatase, edoplasmic reticular (EC 3.1.3.9), encoded by 424171 or 100859356 or 424171.
- ATP + D-glucose → D-Glucose 6-phosphate + ADP + H+ in the cytosol. hexokinase (D-glucose:ATP) (EC 2.7.1.1), encoded by 415317 or 374044 or 373889 or 768421 or 430370 or 415317.
- Dihydroxyacetone phosphate ⇌ Glyceraldehyde 3-phosphate in the cytosol. triose-phosphate isomerase (EC 5.3.1.1), encoded by 396435.
- phosphate + Glyceraldehyde 3-phosphate + NAD+ ⇌ H+ + NADH + 3-Phospho-D-glyceroyl phosphate in the cytosol. glyceraldehyde-3-phosphate dehydrogenase (EC 1.2.1.12), encoded by 374193.
- ATP + 3-Phospho-D-glycerate ⇌ ADP + 3-Phospho-D-glyceroyl phosphate in the cytosol. phosphoglycerate kinase (EC 2.7.2.3), encoded by 395833.
- H2O + 2,3-bisphosphonato-D-glycerate(5-) → phosphate + 3-Phospho-D-glycerate in the cytosol. Diphosphoglycerate phosphatase (EC 5.4.2.4), encoded by 418172.
- D-Glycerate 2-phosphate ⇌ 3-Phospho-D-glycerate in the cytosol. phosphoglycerate mutase (EC 5.4.2.11), encoded by 418172 or 428969.
- H2O + 2 3 Disphospho D glycerate C3H3O10P2 ⇌ D-Glycerate 2-phosphate + Phosphate in the unknownCompartment8. multiple inositol-polyphosphate phosphatase 1, ER (EC 3.1.3.80), encoded by 395356.
- Oxaloacetate + GTP → CO2 + Phosphoenolpyruvate + GDP in the cytosol. Phosphoenolpyruvate carboxykinase (GTP) (EC 4.1.1.32), encoded by 396458.
- ADP + H+ + Phosphoenolpyruvate → ATP + pyruvate in the cytosol. pyruvate kinase (EC 2.7.1.40), encoded by 396456.
- NAD+ + (S)-lactate ⇌ H+ + NADH + pyruvate in the cytosol. L-lactate dehydrogenase (EC 1.1.1.27), encoded by 373997 and 396221.
- D-Glycerate 2-phosphate ⇌ H2O + Phosphoenolpyruvate in the cytosol. enolase (EC 4.2.1.11), encoded by 396017 or 423918 or 395689.
- GTP + Oxaloacetate → CO2 + GDP + Phosphoenolpyruvate in the unknownCompartment5. Phosphoenolpyruvate carboxykinase (GTP) (EC 4.1.1.32), encoded by 396457 or 396458.
- pyruvate + CoA + NAD+ → CO2 + NADH + Acetyl-CoA in the unknownCompartment5. pyruvate dehydrogenase (EC 2.3.1.12), encoded by 419796.
- NAD+ + H2O + acetaldehyde → 2 H+ + NADH + acetate in the unknownCompartment5. aldehyde dehydrogenase (acetylaldehyde, NAD), mitochondrial (EC 1.2.1.3), encoded by 416880.
- CoA + ATP + acetate → Acetyl-CoA + AMP + Diphosphate in the unknownCompartment5. acetyl-CoA synthetase (EC 6.2.1.1), encoded by 416714.
- NAD+ + ethanol → H+ + NADH + acetaldehyde in the cytosol. alcohol dehydrogenase, forward rxn (ethanol -> acetaldehyde) (EC 1.1.1.1), encoded by 395979 or 422705 or 771920 or 100857280.
- H2O + NAD+ + acetaldehyde → 2 H+ + NADH + acetate in the cytosol. aldehyde dehydrogenase (acetaldehyde, NAD) (EC 1.2.1.3), encoded by 426812 or 417615 or 424405.
- H2O + acetaldehyde + NADP+ → 2 H+ + acetate + NADPH in the cytosol. aldehyde dehydrogenase (acetaldehyde, NADP) (EC 1.2.1.5), encoded by 424405 or (428812 and 428813) or 417615.
- NADP+ + ethanol → H+ + acetaldehyde + NADPH in the cytosol. alcohol dehydrogenase (ethanol, NADP), forward reaction (EC 1.1.1.2), encoded by 424599.
- D-glucose + dATP → D-Glucose 6-phosphate + H+ + dADP in the cytosol. Glycolysis / Glyconeogenesis EC:2.7.1.1, encoded by 423698 or 374044 or 373889 or 768421.
- H+ + pyruvate + lipoamide → CO2 + S-Acetyldihydrolipoamide in the unknownCompartment5. pyruvate:[dihydrolipoyllysine-residue acetyltransferase]-lipoyllysine 2-oxidoreductase (decarboxylating, acceptor-acetylating) EC:1.2.4.1, encoded by 418610 and 416066.
- S-Acetyldihydrolipoamide + CoA → Acetyl-CoA + dihydrolipoamide in the unknownCompartment5. acetyl-CoA:enzyme N6-(dihydrolipoyl)lysine S-acetyltransferase Glycolysis / Gluconeogenesis / Alanine and aspartate metabolism / Pyruvate metabolism EC:2.3.1.12, encoded by 419796.
- NAD+ + dihydrolipoamide ⇌ H+ + lipoamide + NADH in the unknownCompartment5. glycine-cleavage complex (lipoamide), mitochondrial (EC 1.8.1.4), encoded by 417699.

Genes: 424691, 426435, 424171, 100859356, 415317, 374044, 373889, 768421, 430370, 415783, 428411, 769850, 374064, 395218, 395217, 396435, 374193, 418172, 395833, 428969, 395356, 396458, 396457, 396456, 373997, 396221, 418610, 416066, 419796, 416714, 426812, 417615, 424405, 416880, 428812, 428813, 395979, 422705, 771920, 100857280, 424599, 417699, 423698, 396017, 423918, 395689